# Cardiolipin Biosynthesis CL(i-14:0/17:0/i-22:0/24:0) (SMP0317636)

Organism: Mus musculus
Category: Metabolite Pathway / Metabolic

## Description
Cardiolipin (CL) is an important component of the inner mitochondrial membrane where it constitutes about 20% of the total lipid composition. It is essential for the optimal function of numerous enzymes that are involved in mitochondrial energy metabolism (Wikipedia). Cardiolipin biosynthesis occurs mainly in the mitochondria, but there also exists an alternative synthesis route for CDP-diacylglycerol that takes place in the endoplasmic reticulum. This second route may supplement this pathway. All membrane-localized enzymes are coloured dark green in the image. First, dihydroxyacetone phosphate (or glycerone phosphate) from glycolysis is used by the cytosolic enzyme glycerol-3-phosphate dehydrogenase [NAD(+)] to synthesize sn-glycerol 3-phosphate. Second, the mitochondrial outer membrane enzyme glycerol-3-phosphate acyltransferase esterifies an acyl-group to the sn-1 position of sn-glycerol 3-phosphate to form 1-acyl-sn-glycerol 3-phosphate (lysophosphatidic acid or LPA). Third, the enzyme 1-acyl-sn-glycerol-3-phosphate acyltransferase converts LPA into phosphatidic acid (PA or 1,2-diacyl-sn-glycerol 3-phosphate) by esterifying an acyl-group to the sn-2 position of the glycerol backbone. PA is then transferred to the inner mitochondrial membrane to continue cardiolipin synthesis. Fourth, magnesium-dependent phosphatidate cytidylyltransferase catalyzes the conversion of PA into CDP-diacylglycerol. Fifth, CDP-diacylglycerol--glycerol-3-phosphate 3-phosphatidyltransferase synthesizes phosphatidylglycerophosphate (PGP). Sixth, phosphatidylglycerophosphatase and protein-tyrosine phosphatase dephosphorylates PGP to form phosphatidylglycerol (PG). Last, cardiolipin synthase catalyzes the synthesis of cardiolipin by transferring a phosphatidyl group from a second CDP-diacylglycerol to PG. It requires a divalent metal cation cofactor.

## References
PMID 3027100, PMID 3755721, PMID 3015943, PMID 1721057, PMID 16682971, PMID 16141072